# Metabolic pathways - Bergeyella porcorum (part 4 of 4)
KEGG pathway bpor01100
Organism: Bergeyella porcorum (Prokaryotes > Bacteria > Bacteroidota > Bergeyella)
Genes are placed on KEGG's reference pathway by orthology. The organism may not use every step.

[Further reactions]
* Tetrahydrofolate <=> 5,10-Methenyltetrahydrofolate. 5'-Phosphoribosylglycinamide + 5,10-Methenyltetrahydrofolate + H2O <=> 5'-Phosphoribosyl-N-formylglycinamide + Tetrahydrofolate (R04326, EC 2.1.2.2). Catalysed by phosphoribosylglycinamide formyltransferase 1: purN.
* Folate <=> Tetrahydrofolate. Tetrahydrofolate + 2 NADP+ <=> Folate + 2 NADPH + 2 H+ (R00940, EC 1.5.1.3). Catalysed by dihydrofolate reductase: folA.
* Dihydrofolate <=> Folate. Dihydrofolate + NADP+ <=> Folate + NADPH + H+ (R02236, EC 1.5.1.3). Catalysed by dihydrofolate reductase: folA.
* Thiosulfate <=> Sulfite. Thiosulfate + Cyanide ion <=> Sulfite + Thiocyanate (R01931, EC 2.8.1.1). Catalysed by thiosulfate sulfurtransferase: BPO_0590, BPO_1662, BPO_1664.
* Adenosine <=> Adenine. Adenosine + Orthophosphate <=> Adenine + alpha-D-Ribose 1-phosphate (R01561, EC 2.4.2.1). Catalysed by purine-nucleoside phosphorylase: punA; purine-nucleoside phosphorylase: deoD.
* AMP <=> Adenine. AMP + Diphosphate <=> Adenine + 5-Phospho-alpha-D-ribose 1-diphosphate (R00190, EC 2.4.2.7). Catalysed by adenine phosphoribosyltransferase: BPO_1483.
* dATP <=> dADP. dATP + Pyruvate <=> dADP + Phosphoenolpyruvate (R01138, EC 2.7.1.40). Catalysed by pyruvate kinase: pyk.
* dADP <=> dAMP. ATP + dAMP <=> ADP + dADP (R01547, EC 2.7.4.3). Catalysed by adenylate kinase: BPO_0335.
* dAMP <=> Deoxyadenosine. dAMP + H2O <=> Deoxyadenosine + Orthophosphate (R02088, EC 3.1.3.5). Catalysed by 5'-nucleotidase: BPO_0790, BPO_0893; 5'/3'-nucleotidase: surE.
* Deoxyadenosine <=> Adenine. Deoxyadenosine + Orthophosphate <=> Adenine + 2-Deoxy-D-ribose 1-phosphate (R02557, EC 2.4.2.1). Catalysed by purine-nucleoside phosphorylase: punA; purine-nucleoside phosphorylase: deoD.
* dAMP <=> Deoxyadenosine. ATP + Deoxyadenosine <=> ADP + dAMP (R02089, EC 2.7.1.76). Catalysed by deoxyadenosine/deoxycytidine kinase: BPO_0081.
* L-Methionine <=> L-Methionine S-oxide. L-Methionine + Thioredoxin disulfide + H2O <=> L-Methionine S-oxide + Thioredoxin (R02025, EC 1.8.4.14). Catalysed by L-methionine (R)-S-oxide reductase: msrC (BPO_0493).
* Cob(I)yrinate a,c diamide <=> Adenosyl cobyrinate a,c diamide. Cob(I)yrinate a,c diamide + ATP <=> Adenosyl cobyrinate a,c diamide + Triphosphate (R05220, EC 2.5.1.17). Catalysed by cob(I)alamin adenosyltransferase: pduO.
* 1-(5'-Phosphoribosyl)-5-amino-4-imidazolecarboxamide <=> 5-Amino-4-imidazolecarboxyamide. 1-(5'-Phosphoribosyl)-5-amino-4-imidazolecarboxamide + Diphosphate <=> 5-Amino-4-imidazolecarboxyamide + 5-Phospho-alpha-D-ribose 1-diphosphate (R04378, EC 2.4.2.7). Catalysed by adenine phosphoribosyltransferase: BPO_1483.
* Hypoxanthine <=> Deoxyinosine. Deoxyinosine + Orthophosphate <=> Hypoxanthine + 2-Deoxy-D-ribose 1-phosphate (R02748, EC 2.4.2.1). Catalysed by purine-nucleoside phosphorylase: punA; purine-nucleoside phosphorylase: deoD.
* IMP <=> Hypoxanthine. IMP + Diphosphate <=> Hypoxanthine + 5-Phospho-alpha-D-ribose 1-diphosphate (R01132, EC 2.4.2.8). Catalysed by hypoxanthine phosphoribosyltransferase: hprT.
* Dimethylallyl diphosphate <=> tRNA containing 6-isopentenyladenosine. Dimethylallyl diphosphate + tRNA adenine <=> Diphosphate + tRNA containing 6-isopentenyladenosine (R01122, EC 2.5.1.75). Catalysed by tRNA dimethylallyltransferase: miaA (BPO_0919).
* D-Fructose 1-phosphate <=> Glycerone phosphate. D-Fructose 1-phosphate <=> Glycerone phosphate + D-Glyceraldehyde (R02568, EC 4.1.2.13). Catalysed by fructose-bisphosphate aldolase, class II: fbaA.
* beta-D-Glucose <=> beta-D-Glucose 6-phosphate. ATP + beta-D-Glucose <=> ADP + beta-D-Glucose 6-phosphate (R01600, EC 2.7.1.2). Catalysed by glucokinase: glk; glucokinase: glk.
* alpha-D-Glucose <=> Dextrin. Dextrin + H2O <=> D-Glucose + Dextrin (R01791, EC 3.2.1.3). Catalysed by glucan 1,4-alpha-glucosidase: susB (BPO_0104).
* CTP <=> CMP. CTP + H2O <=> CMP + Diphosphate (R00515, EC 3.6.1.-). Catalysed by nucleoside triphosphate pyrophosphatase: maf (BPO_1187).
* CMP <=> Cytidine. CMP + H2O <=> Cytidine + Orthophosphate (R00511, EC 3.1.3.5). Catalysed by 5'-nucleotidase: BPO_0790, BPO_0893; 5'/3'-nucleotidase: surE.
* Cytidine <=> Uridine. Cytidine + H2O <=> Uridine + Ammonia (R01878, EC 3.5.4.5). Catalysed by cytidine deaminase: BPO_0515.
* CMP <=> Cytidine. ATP + Cytidine <=> ADP + CMP (R00513, EC 2.7.1.48). Catalysed by uridine kinase: BPO_0204.
* CMP <=> Cytidine. UTP + Cytidine <=> UDP + CMP (R00516). Catalysed by uridine kinase: BPO_0204.
* CMP <=> Cytidine. GTP + Cytidine <=> GDP + CMP (R00517, EC 2.7.1.48). Catalysed by uridine kinase: BPO_0204.
* CMP <=> Cytidine. dATP + Cytidine <=> dADP + CMP (R01548). Catalysed by uridine kinase: BPO_0204.
* CMP <=> Cytidine. dGTP + Cytidine <=> dGDP + CMP (R02091). Catalysed by uridine kinase: BPO_0204.
* CMP <=> Cytidine. dCTP + Cytidine <=> dCDP + CMP (R02371). Catalysed by uridine kinase: BPO_0204.
* CMP <=> Cytidine. dUTP + Cytidine <=> dUDP + CMP (R02372). Catalysed by uridine kinase: BPO_0204.
* CDP <=> CMP. ATP + CMP <=> ADP + CDP (R00512, EC 2.7.4.25). Catalysed by CMP/dCMP kinase: cmk (BPO_0354).
* dUMP <=> dCMP. dCMP + H2O <=> dUMP + Ammonia (R01663, EC 3.5.4.12). Catalysed by dCMP deaminase: comEB (BPO_1005).
* L-Serine <=> Dehydroalanine. L-Serine <=> Dehydroalanine + H2O (R00590, EC 4.3.1.17). Catalysed by L-serine dehydratase: BPO_0356.
* L-Serine <=> L-Cysteine. L-Serine + Hydrogen sulfide <=> L-Cysteine + H2O (R00891, EC 4.2.1.22). Catalysed by cystathionine beta-synthase: BPO_0065.
* L-Serine <=> 5,10-Methylenetetrahydromethanopterin. L-Serine + 5,6,7,8-Tetrahydromethanopterin <=> 5,10-Methylenetetrahydromethanopterin + Glycine + H2O (R09099, EC 2.1.2.1). Catalysed by glycine hydroxymethyltransferase: glyA.
* alpha-D-Ribose 1-phosphate <=> D-Ribose 5-phosphate (R01057, EC 5.4.2.2). Catalysed by phosphoglucomutase: BPO_0218.
* UMP <=> UTP. UTP + H2O <=> UMP + Diphosphate (R00662, EC 3.6.1.-). Catalysed by nucleoside triphosphate pyrophosphatase: maf.
* UMP <=> Uridine. UMP + H2O <=> Uridine + Orthophosphate (R00963, EC 3.1.3.5). Catalysed by 5'-nucleotidase: BPO_0790, BPO_0893; 5'/3'-nucleotidase: surE.
* UMP <=> Uracil. UMP + Diphosphate <=> Uracil + 5-Phospho-alpha-D-ribose 1-diphosphate (R00966, EC 2.4.2.9). Catalysed by uracil phosphoribosyltransferase: BPO_2044.
* UMP <=> Uridine. UTP + Uridine <=> UDP + UMP (R00967). Catalysed by uridine kinase: BPO_0204.
* UMP <=> Uridine. GTP + Uridine <=> GDP + UMP (R00968, EC 2.7.1.48). Catalysed by uridine kinase: BPO_0204.
* UMP <=> Uridine. ITP + Uridine <=> IDP + UMP (R00970). Catalysed by uridine kinase: BPO_0204.
* UMP <=> Uridine. dGTP + Uridine <=> dGDP + UMP (R01880). Catalysed by uridine kinase: BPO_0204.
* UMP <=> Uridine. dTTP + Uridine <=> dTDP + UMP (R02097). Catalysed by uridine kinase: BPO_0204.
* UMP <=> Uridine. dCTP + Uridine <=> dCDP + UMP (R02327). Catalysed by uridine kinase: BPO_0204.
* UMP <=> Uridine. dUTP + Uridine <=> dUDP + UMP (R02332). Catalysed by uridine kinase: BPO_0204.
* Thiamin diphosphate <=> Thiamin monophosphate. Thiamin diphosphate + H2O <=> Thiamin monophosphate + Orthophosphate (R00615, EC 3.6.1.-). Catalysed by ribosome biogenesis GTPase / thiamine phosphate phosphatase: BPO_0344.
* Thiamin diphosphate <=> Thiamin triphosphate. Thiamin diphosphate + ADP <=> Thiamin triphosphate + AMP (R11319, EC 2.7.4.3). Catalysed by adenylate kinase: BPO_0335.
* 2-Polyprenyl-6-methoxy-1,4-benzoquinone <=> 2-Polyprenyl-3-methyl-6-methoxy-1,4-benzoquinone. 2-Polyprenyl-6-methoxy-1,4-benzoquinone + S-Adenosyl-L-methionine <=> 2-Polyprenyl-3-methyl-6-methoxy-1,4-benzoquinone + S-Adenosyl-L-homocysteine (R08774). Catalysed by demethylmenaquinone methyltransferase / 2-methoxy-6-polyprenyl-1,4-benzoquinol methylase: ubiE.
* UDP-N-acetylmuramoyl-L-alanyl-gamma-D-glutamyl-meso-2,6-diaminopimelate <=> UDP-N-acetylmuramoyl-L-alanyl-D-glutamyl-6-carboxy-L-lysyl-D-alanyl-D-alanine. ATP + UDP-N-acetylmuramoyl-L-alanyl-gamma-D-glutamyl-meso-2,6-diaminopimelate + D-Alanyl-D-alanine <=> ADP + Orthophosphate + UDP-N-acetylmuramoyl-L-alanyl-D-glutamyl-6-carboxy-L-lysyl-D-alanyl-D-alanine (R04617, EC 6.3.2.10). Catalysed by Alr-MurF fusion protein: alr (BPO_1599); UDP-N-acetylmuramoyl-tripeptide--D-alanyl-D-alanine ligase: murF (BPO_0601).
* UDP-N-acetylmuramoyl-L-alanyl-D-glutamyl-6-carboxy-L-lysyl-D-alanyl-D-alanine <=> Undecaprenyl-diphospho-N-acetylmuramoyl-L-alanyl-D-glutamyl-meso-2,6-diaminopimeloyl-D-alanyl-D-alanine. UDP-N-acetylmuramoyl-L-alanyl-D-glutamyl-6-carboxy-L-lysyl-D-alanyl-D-alanine + di-trans,poly-cis-Undecaprenyl phosphate <=> UMP + Undecaprenyl-diphospho-N-acetylmuramoyl-L-alanyl-D-glutamyl-meso-2,6-diaminopimeloyl-D-alanyl-D-alanine (R05630, EC 2.7.8.13). Catalysed by phospho-N-acetylmuramoyl-pentapeptide-transferase: mraY (BPO_1386).
* Undecaprenyl-diphospho-N-acetylmuramoyl-L-alanyl-D-glutamyl-meso-2,6-diaminopimeloyl-D-alanyl-D-alanine <=> Undecaprenyl-diphospho-N-acetylmuramoyl-(N-acetylglucosamine)-L-alanyl-D-glutamyl-meso-2,6-diaminopimeloyl-D-alanyl-D-alanine. Undecaprenyl-diphospho-N-acetylmuramoyl-L-alanyl-D-glutamyl-meso-2,6-diaminopimeloyl-D-alanyl-D-alanine + UDP-N-acetyl-alpha-D-glucosamine <=> Undecaprenyl-diphospho-N-acetylmuramoyl-(N-acetylglucosamine)-L-alanyl-D-glutamyl-meso-2,6-diaminopimeloyl-D-alanyl-D-alanine + UDP (R05032, EC 2.4.1.227). Catalysed by UDP-N-acetylglucosamine--N-acetylmuramyl-(pentapeptide) pyrophosphoryl-undecaprenol N-acetylglucosamine transferase: murG (BPO_1380).
* O-Succinyl-L-homoserine <=> L-Homocysteine. O-Succinyl-L-homoserine + Hydrogen sulfide <=> L-Homocysteine + Succinate (R01288, EC 2.5.1.-). Catalysed by O-succinylhomoserine sulfhydrylase: metZ (BPO_1969).
* 3-Hydroxyanthranilate <=> Cinnavalininate. 2 3-Hydroxyanthranilate + 4 Oxygen <=> Cinnavalininate + 2 Superoxide + 2 Hydrogen peroxide + 2 H+ (R02670, EC 1.11.1.21, 1.11.1.6). Catalysed by catalase: BPO_1003; catalase-peroxidase: katG.
* Nicotinate D-ribonucleotide <=> Nicotinate. Nicotinate D-ribonucleotide + Diphosphate + ADP + Orthophosphate <=> Nicotinate + 5-Phospho-alpha-D-ribose 1-diphosphate + ATP + H2O + H+ (R01724, EC 6.3.4.21). Catalysed by nicotinate phosphoribosyltransferase: pncB (BPO_1021).
* Nicotinate <=> Nicotinamide. Nicotinamide + H2O <=> Nicotinate + Ammonia (R01268, EC 3.5.1.19). Catalysed by nicotinamidase/pyrazinamidase: pncA (BPO_0132).
* Nicotinate D-ribonucleotide <=> Nicotinate D-ribonucleoside. Nicotinate D-ribonucleotide + H2O <=> Nicotinate D-ribonucleoside + Orthophosphate (R03346, EC 3.1.3.5). Catalysed by 5'-nucleotidase: BPO_0790, BPO_0893; 5'/3'-nucleotidase: surE.
* Nicotinate D-ribonucleoside <=> Nicotinate. Nicotinate D-ribonucleoside + Orthophosphate <=> Nicotinate + alpha-D-Ribose 1-phosphate + H+ (R02295, EC 2.4.2.1). Catalysed by purine-nucleoside phosphorylase: punA; purine-nucleoside phosphorylase: deoD.
* NAD+ <=> NADP+. ATP + NAD+ <=> ADP + NADP+ (R00104, EC 2.7.1.23). Catalysed by NAD+ kinase: ppnK (BPO_1694).
* NAD+ <=> Nicotinamide. NAD+ + Histone N6-acetyl-L-lysine + H2O <=> Nicotinamide + Histone-L-lysine + O-Acetyl-ADP-ribose + H+ (R10633, EC 2.3.1.286). Catalysed by NAD-dependent protein deacetylase/lipoamidase: npdA (BPO_0183).
* NAD+ <=> Nicotinamide. NAD+ + Protein N6-acetyl-L-lysine + H2O <=> Nicotinamide + Protein lysine + O-Acetyl-ADP-ribose + H+ (R10634, EC 2.3.1.286). Catalysed by NAD-dependent protein deacetylase/lipoamidase: npdA.
* dGDP <=> dGTP. dGTP + Pyruvate <=> dGDP + Phosphoenolpyruvate (R01858, EC 2.7.1.40). Catalysed by pyruvate kinase: pyk.
* dGDP <=> dGMP. ATP + dGMP <=> ADP + dGDP (R02090, EC 2.7.4.8). Catalysed by guanylate kinase: BPO_1989.
* dCDP <=> dCMP. ATP + dCMP <=> ADP + dCDP (R01665, EC 2.7.4.25). Catalysed by CMP/dCMP kinase: cmk.
* L-Alanine <=> Pyruvate. L-Alanine + NAD+ + H2O <=> Pyruvate + Ammonia + NADH + H+ (R00396, EC 1.4.1.1). Catalysed by alanine dehydrogenase: ald (BPO_2303).
* L-Alanine <=> D-Alanine (R00401, EC 5.1.1.1). Catalysed by Alr-MurF fusion protein: alr.
* Indole <=> L-Tryptophan. L-Serine + Indole <=> L-Tryptophan + H2O (R00674, EC 4.2.1.20). Catalysed by tryptophan synthase alpha chain: trpA; tryptophan synthase beta chain: trpB.
* Pyridoxal phosphate <=> Pyridoxamine phosphate. Pyridoxamine phosphate + H2O + Oxygen <=> Pyridoxal phosphate + Ammonia + Hydrogen peroxide (R00277, EC 1.4.3.5). Catalysed by pyridoxamine 5'-phosphate oxidase: pdxH.
* Thymidine <=> dTMP. ATP + Thymidine <=> ADP + dTMP (R01567, EC 2.7.1.21). Catalysed by thymidine kinase: BPO_1601.
* dTTP <=> dTMP. dTTP + H2O <=> dTMP + Diphosphate (R11323, EC 3.6.1.-). Catalysed by nucleoside triphosphate pyrophosphatase: maf.
* Thymidine <=> dTMP. dTMP + H2O <=> Thymidine + Orthophosphate (R01569, EC 3.1.3.5). Catalysed by 5'-nucleotidase: BPO_0790, BPO_0893; 5'/3'-nucleotidase: surE.
* 3-Hydroxypimeloyl-CoA <=> 3-Oxopimeloyl-CoA. 3-Hydroxypimeloyl-CoA + NAD+ <=> 3-Oxopimeloyl-CoA + NADH + H+ (R05305, EC 1.1.1.35). Catalysed by 3-hydroxyacyl-CoA dehydrogenase: fadN.
* 3-Oxopimeloyl-CoA <=> Glutaryl-CoA. 3-Oxopimeloyl-CoA + CoA <=> Glutaryl-CoA + Acetyl-CoA (R05586, EC 2.3.1.16). Catalysed by acetyl-CoA acyltransferase: BPO_0428.
* Biotin <=> Biotinyl-5'-AMP. ATP + Biotin <=> Diphosphate + Biotinyl-5'-AMP (R01074, EC 6.3.4.15). Catalysed by BirA family transcriptional regulator, biotin operon repressor / biotin---[acetyl-CoA-carboxylase] ligase: birA (BPO_1277).
* Biotinyl-5'-AMP <=> Holo-[carboxylase]. Biotinyl-5'-AMP + Apo-[carboxylase] <=> AMP + Holo-[carboxylase] (R05145, EC 6.3.4.15). Catalysed by BirA family transcriptional regulator, biotin operon repressor / biotin---[acetyl-CoA-carboxylase] ligase: birA.
* Urea <=> HCO3-. Urea + 2 H2O <=> HCO3- + 2 Ammonia (R13420, EC 3.5.1.5). Catalysed by urease subunit alpha: ureC (BPO_2070); urease subunit beta: ureB (BPO_2069); urease subunit gamma: ureA (BPO_2068).
* HCO3- <=> CO2. HCO3- + H+ <=> CO2 + H2O (R10092, EC 4.2.1.1). Catalysed by carbonic anhydrase: BPO_1774.
* Starch <=> alpha-D-Glucose. Starch + H2O <=> D-Glucose + Starch (R01790, EC 3.2.1.3). Catalysed by glucan 1,4-alpha-glucosidase: susB.
* Starch <=> Dextrin. Starch <=> Dextrin + Maltose (R02112, EC 3.2.1.1). Catalysed by alpha-amylase: BPO_0041.
* Maltodextrin <=> Maltose. Maltodextrin + H2O <=> Maltose (R11262, EC 3.2.1.1). Catalysed by alpha-amylase: BPO_0041.
* Maltose <=> D-Glucose. Amylose + n D-Glucose <=> n Maltose (R05196, EC 2.4.1.25). Catalysed by 4-alpha-glucanotransferase: malQ.
* Tetrahydrobiopterin <=> 7,8-Dihydrobiopterin. Tetrahydrobiopterin + NADP+ <=> 7,8-Dihydrobiopterin + NADPH + H+ (R11765, EC 1.5.1.3). Catalysed by dihydrofolate reductase: folA.
* 3-Dehydrosphinganine <=> Oxidized ceramide. 3-Dehydrosphinganine + Acyl-CoA <=> Oxidized ceramide + CoA (R13552, EC 2.3.1.-). Catalysed by bacterial ceramide synthase: BPO_2001.
* Galactosylceramide <=> GM4. Galactosylceramide + N-Acetylneuraminate <=> GM4 + H2O (R04018, EC 3.2.1.18). Catalysed by sialidase-1: neu1 (BPO_2299).
* Propanoate <=> Propanoyl-CoA. ATP + Propanoate + CoA <=> AMP + Diphosphate + Propanoyl-CoA (R00925, EC 6.2.1.1). Catalysed by acetyl-CoA synthetase: BPO_0379.
* D-Tagatose 6-phosphate <=> D-Tagatose 1,6-bisphosphate. D-Tagatose 6-phosphate + ATP <=> D-Tagatose 1,6-bisphosphate + ADP (R03236, EC 2.7.1.11). Catalysed by 6-phosphofructokinase 1: pfkA.
* D-Tagatose 6-phosphate <=> D-Tagatose 1,6-bisphosphate. CTP + D-Tagatose 6-phosphate <=> CDP + D-Tagatose 1,6-bisphosphate (R03237, EC 2.7.1.11). Catalysed by 6-phosphofructokinase 1: pfkA.
* D-Tagatose 6-phosphate <=> D-Tagatose 1,6-bisphosphate. UTP + D-Tagatose 6-phosphate <=> UDP + D-Tagatose 1,6-bisphosphate (R03238, EC 2.7.1.11). Catalysed by 6-phosphofructokinase 1: pfkA.
* D-Tagatose 6-phosphate <=> D-Tagatose 1,6-bisphosphate. ITP + D-Tagatose 6-phosphate <=> IDP + D-Tagatose 1,6-bisphosphate (R03239, EC 2.7.1.11). Catalysed by 6-phosphofructokinase 1: pfkA.
* L-Glutamate 5-semialdehyde <=> L-Glutamate. L-Glutamate 5-semialdehyde + NAD+ + H2O <=> L-Glutamate + NADH + H+ (R00245, EC 1.2.1.88). Catalysed by 1-pyrroline-5-carboxylate dehydrogenase: BPO_0239.
* 3'-Phosphoadenylyl sulfate <=> Adenylyl sulfate. 3'-Phosphoadenylyl sulfate + H2O <=> Adenylyl sulfate + Orthophosphate (R00508, EC 3.1.3.7). Catalysed by bifunctional oligoribonuclease and PAP phosphatase NrnA: BPO_0960.
* sn-Glycerol 3-phosphate <=> Glycerone phosphate. sn-Glycerol 3-phosphate + NAD+ <=> Glycerone phosphate + NADH + H+ (R00842, EC 1.1.1.94). Catalysed by glycerol-3-phosphate dehydrogenase (NAD(P)+): gpsA (BPO_0887).
* sn-Glycerol 3-phosphate <=> Glycerone phosphate. sn-Glycerol 3-phosphate + NADP+ <=> Glycerone phosphate + NADPH + H+ (R00844, EC 1.1.1.94). Catalysed by glycerol-3-phosphate dehydrogenase (NAD(P)+): gpsA.
* 1,2-Diacyl-sn-glycerol <=> Phosphatidate. ATP + 1,2-Diacyl-sn-glycerol <=> ADP + Phosphatidate (R02240, EC 2.7.1.107). Catalysed by diacylglycerol kinase (ATP): dgkA (BPO_2288).
* 1-Aminocyclopropane-1-carboxylate <=> 2-Oxobutanoate. 1-Aminocyclopropane-1-carboxylate + H2O <=> 2-Oxobutanoate + Ammonia (R00997, EC 3.5.99.7). Catalysed by 1-aminocyclopropane-1-carboxylate deaminase: BPO_0519.
* D-Glucose 6-phosphate <=> D-Glucose. ATP + D-Glucose <=> ADP + D-Glucose 6-phosphate (R00299, EC 2.7.1.2). Catalysed by glucokinase: glk; glucokinase: glk.
* Glutathione <=> Cys-Gly. Glutathione + H2O <=> Cys-Gly + L-Glutamate (R00494, EC 3.4.19.13). Catalysed by gamma-glutamyltranspeptidase / glutathione hydrolase: ggt (BPO_0224).
* Cys-Gly <=> Glycine + L-Cysteine. Cys-Gly + H2O <=> L-Cysteine + Glycine (R00899, EC 3.4.11.2, 3.4.13.-). Catalysed by aminopeptidase N: pepN (BPO_2339); dipeptidase D: pepD (BPO_2391).
* Glutathione <=> (5-L-Glutamyl)-L-amino acid. Glutathione + L-Amino acid <=> Cys-Gly + (5-L-Glutamyl)-L-amino acid (R01262, EC 2.3.2.2). Catalysed by gamma-glutamyltranspeptidase / glutathione hydrolase: ggt.
* R-S-Glutathione <=> R-S-Cysteinylglycine. R-S-Glutathione + H2O <=> R-S-Cysteinylglycine + L-Glutamate (R03916, EC 2.3.2.2). Catalysed by gamma-glutamyltranspeptidase / glutathione hydrolase: ggt.
* R-S-Cysteinylglycine <=> S-Substituted L-cysteine. R-S-Cysteinylglycine + H2O <=> S-Substituted L-cysteine + Glycine (R04951, EC 3.4.11.2, 3.4.13.-). Catalysed by aminopeptidase N: pepN; dipeptidase D: pepD.
* Glutathione disulfide <=> Glutathione. Hydrogen peroxide + 2 Glutathione <=> Glutathione disulfide + 2 H2O (R00274, EC 1.11.1.9). Catalysed by glutathione peroxidase: gpx (BPO_0223).
* L-Asparagine <=> L-Aspartate. L-Asparagine + H2O <=> L-Aspartate + Ammonia (R00485, EC 3.5.1.1). Catalysed by L-asparaginase: BPO_0638.
* ITP <=> IMP. ITP + H2O <=> IMP + Diphosphate (R00720, EC 3.6.1.66). Catalysed by XTP/dITP diphosphohydrolase: rdgB.
* ITP <=> IDP. ATP + IDP <=> ADP + ITP (R00722, EC 2.7.4.6). Catalysed by nucleoside-diphosphate kinase: BPO_0246.
* D-Ribose <=> D-Ribose 5-phosphate. ATP + D-Ribose <=> ADP + D-Ribose 5-phosphate (R01051, EC 2.7.1.15). Catalysed by ribokinase: rbsK (BPO_0873).
* Cob(I)alamin <=> Cobamide coenzyme. ATP + Cob(I)alamin <=> Triphosphate + Cobamide coenzyme (R01492, EC 2.5.1.17). Catalysed by cob(I)alamin adenosyltransferase: pduO.
* Deoxycytidine <=> dCMP. dCMP + H2O <=> Deoxycytidine + Orthophosphate (R01664, EC 3.1.3.5). Catalysed by 5'-nucleotidase: BPO_0790, BPO_0893; 5'/3'-nucleotidase: surE.
* Deoxycytidine <=> dCMP. ATP + Deoxycytidine <=> ADP + dCMP (R01666, EC 2.7.1.74). Catalysed by deoxyadenosine/deoxycytidine kinase: BPO_0081.
* Pyridoxal <=> Pyridoxamine. Pyridoxamine + H2O + Oxygen <=> Pyridoxal + Ammonia + Hydrogen peroxide (R01710, EC 1.4.3.5). Catalysed by pyridoxamine 5'-phosphate oxidase: pdxH.
* Pyridoxal <=> Pyridoxine. Pyridoxine + Oxygen <=> Pyridoxal + Hydrogen peroxide (R01711, EC 1.4.3.5). Catalysed by pyridoxamine 5'-phosphate oxidase: pdxH.
* (R)-S-Lactoylglutathione <=> (R)-Lactate. (R)-S-Lactoylglutathione + H2O <=> Glutathione + (R)-Lactate (R01736, EC 3.1.2.6). Catalysed by hydroxyacylglutathione hydrolase: BPO_2023.
* Nicotinamide-beta-riboside <=> Nicotinamide. Nicotinamide-beta-riboside + Orthophosphate <=> Nicotinamide + alpha-D-Ribose 1-phosphate (R02294, EC 2.4.2.1). Catalysed by purine-nucleoside phosphorylase: punA; purine-nucleoside phosphorylase: deoD.
* Nicotinamide-beta-riboside <=> Nicotinamide D-ribonucleotide. Nicotinamide D-ribonucleotide + H2O <=> Nicotinamide-beta-riboside + Orthophosphate (R02323, EC 3.1.3.5). Catalysed by 5'-nucleotidase: BPO_0790, BPO_0893; 5'/3'-nucleotidase: surE.
* Nicotinamide D-ribonucleotide <=> NAD+. ATP + Nicotinamide D-ribonucleotide <=> Diphosphate + NAD+ (R00137, EC 2.7.7.18). Catalysed by nicotinate-nucleotide adenylyltransferase: nadD.
* Deoxycytidine <=> Deoxyuridine. Deoxycytidine + H2O <=> Deoxyuridine + Ammonia (R02485, EC 3.5.4.5). Catalysed by cytidine deaminase: BPO_0515.
* Deoxyuridine <=> dUMP. ATP + Deoxyuridine <=> ADP + dUMP (R02099, EC 2.7.1.21). Catalysed by thymidine kinase: BPO_1601.
* Deoxyuridine <=> dUMP. dUMP + H2O <=> Deoxyuridine + Orthophosphate (R02102, EC 3.1.3.5). Catalysed by 5'-nucleotidase: BPO_0790, BPO_0893; 5'/3'-nucleotidase: surE.
* Deoxyuridine <=> Uracil. Deoxyuridine + Orthophosphate <=> Uracil + 2-Deoxy-D-ribose 1-phosphate (R02484, EC 2.4.2.3, 2.4.2.1). Catalysed by uridine phosphorylase: BPO_0277; purine-nucleoside phosphorylase: punA; purine-nucleoside phosphorylase: deoD.
* 2-Deoxy-D-ribose 5-phosphate <=> D-Glyceraldehyde 3-phosphate. 2-Deoxy-D-ribose 5-phosphate <=> D-Glyceraldehyde 3-phosphate + Acetaldehyde (R01066, EC 4.1.2.4). Catalysed by deoxyribose-phosphate aldolase: deoC (BPO_0657).
* 2-Deoxy-D-ribose 5-phosphate <=> Deoxyribose. 2-Deoxy-D-ribose 5-phosphate + ADP <=> Deoxyribose + ATP (R02750, EC 2.7.1.15). Catalysed by ribokinase: rbsK.
* (3R)-3-Hydroxyacyl-[acyl-carrier protein] <=> trans-2,3-Dehydroacyl-[acyl-carrier protein]. (3R)-3-Hydroxyacyl-[acyl-carrier protein] <=> trans-2,3-Dehydroacyl-[acyl-carrier protein] + H2O (R10208, EC 4.2.1.59). Catalysed by UDP-3-O-[3-hydroxymyristoyl] N-acetylglucosamine deacetylase / 3-hydroxyacyl-[acyl-carrier-protein] dehydratase: lpxC-fabZ.
* UDP-N-acetylmuramoyl-L-alanine <=> UDP-N-acetylmuramoyl-L-alanyl-D-glutamate. ATP + UDP-N-acetylmuramoyl-L-alanine + D-Glutamate <=> ADP + Orthophosphate + UDP-N-acetylmuramoyl-L-alanyl-D-glutamate (R02783, EC 6.3.2.9). Catalysed by UDP-N-acetylmuramoylalanine--D-glutamate ligase: murD (BPO_1385).
* UDP-N-acetylmuramoyl-L-alanyl-gamma-D-glutamyl-L-lysine <=> UDPMurNAc(oyl-L-Ala-D-gamma-Glu-L-Lys-D-Ala-D-Ala). ATP + UDP-N-acetylmuramoyl-L-alanyl-gamma-D-glutamyl-L-lysine + D-Alanyl-D-alanine <=> ADP + Orthophosphate + UDPMurNAc(oyl-L-Ala-D-gamma-Glu-L-Lys-D-Ala-D-Ala) (R04573, EC 6.3.2.10). Catalysed by Alr-MurF fusion protein: alr; UDP-N-acetylmuramoyl-tripeptide--D-alanyl-D-alanine ligase: murF.
* UDPMurNAc(oyl-L-Ala-D-gamma-Glu-L-Lys-D-Ala-D-Ala) <=> MurAc(oyl-L-Ala-D-gamma-Glu-L-Lys-D-Ala-D-Ala)-diphospho-undecaprenol. UDPMurNAc(oyl-L-Ala-D-gamma-Glu-L-Lys-D-Ala-D-Ala) + di-trans,poly-cis-Undecaprenyl phosphate <=> UMP + MurAc(oyl-L-Ala-D-gamma-Glu-L-Lys-D-Ala-D-Ala)-diphospho-undecaprenol (R05629, EC 2.7.8.13). Catalysed by phospho-N-acetylmuramoyl-pentapeptide-transferase: mraY.
* MurAc(oyl-L-Ala-D-gamma-Glu-L-Lys-D-Ala-D-Ala)-diphospho-undecaprenol <=> Undecaprenyl-diphospho-N-acetylmuramoyl-(N-acetylglucosamine)-L-alanyl-gamma-D-glutamyl-L-lysyl-D-alanyl-D-alanine. MurAc(oyl-L-Ala-D-gamma-Glu-L-Lys-D-Ala-D-Ala)-diphospho-undecaprenol + UDP-N-acetyl-alpha-D-glucosamine <=> Undecaprenyl-diphospho-N-acetylmuramoyl-(N-acetylglucosamine)-L-alanyl-gamma-D-glutamyl-L-lysyl-D-alanyl-D-alanine + UDP (R05662, EC 2.4.1.227). Catalysed by UDP-N-acetylglucosamine--N-acetylmuramyl-(pentapeptide) pyrophosphoryl-undecaprenol N-acetylglucosamine transferase: murG.
* XTP <=> Xanthosine 5'-phosphate. XTP + H2O <=> Xanthosine 5'-phosphate + Diphosphate (R02720, EC 3.6.1.66). Catalysed by XTP/dITP diphosphohydrolase: rdgB.
* Pantetheine <=> Pantetheine 4'-phosphate. ATP + Pantetheine <=> ADP + Pantetheine 4'-phosphate (R02971, EC 2.7.1.33). Catalysed by type III pantothenate kinase: coaX.
* 3'-AMP <=> Adenosine. 3'-AMP + H2O <=> Adenosine + Orthophosphate (R01562, EC 3.1.3.6). Catalysed by 5'/3'-nucleotidase: surE.
* 3'-UMP <=> Uridine. 3'-UMP + H2O <=> Uridine + Orthophosphate (R01877, EC 3.1.3.6). Catalysed by 5'/3'-nucleotidase: surE.
* Carbamate <=> Carbamoyl phosphate. ATP + Carbamate <=> ADP + Carbamoyl phosphate (R01395, EC 6.3.5.5). Catalysed by carbamoyl-phosphate synthase large subunit: carB; carbamoyl-phosphate synthase small subunit: carA.
* D-Allose 6-phosphate <=> D-Allulose 6-phosphate (R09030, EC 5.3.1.6). Catalysed by ribose 5-phosphate isomerase B: rpiB.
* Glutaminyl-tRNA <=> L-Glutamine. ATP + L-Glutamine + tRNA(Gln) <=> AMP + Diphosphate + Glutaminyl-tRNA (R03652, EC 6.1.1.18). Catalysed by glutaminyl-tRNA synthetase: glnS (BPO_0715).
* 3'-CMP <=> Cytidine. 3'-CMP + H2O <=> Cytidine + Orthophosphate (R02370, EC 3.1.3.6). Catalysed by 5'/3'-nucleotidase: surE.
* GM3 <=> Lactosylceramide. Lactosylceramide + N-Acetylneuraminate <=> GM3 + H2O (R03491, EC 3.2.1.18). Catalysed by sialidase-1: neu1.
* Selenohomocysteine <=> L-Selenomethionine. Selenohomocysteine + 5-Methyltetrahydropteroyltri-L-glutamate <=> L-Selenomethionine + Tetrahydropteroyltri-L-glutamate (R09365, EC 2.1.1.13). Catalysed by 5-methyltetrahydrofolate--homocysteine methyltransferase: BPO_1975, BPO_1977.
* L-Selenomethionine <=> Selenomethionyl-tRNA(Met). ATP + L-Selenomethionine + tRNA(Met) <=> AMP + Diphosphate + Selenomethionyl-tRNA(Met) (R04773, EC 6.1.1.10). Catalysed by methionyl-tRNA synthetase: metG (BPO_0091).
* Guanosine 3'-phosphate <=> Guanosine. Guanosine 3'-phosphate + H2O <=> Guanosine + Orthophosphate (R02148, EC 3.1.3.6). Catalysed by 5'/3'-nucleotidase: surE.
* Chloroacetic acid <=> Glycolate. Chloroacetic acid + H2O <=> Glycolate + Hydrochloric acid (R05287, EC 3.8.1.2). Catalysed by 2-haloacid dehalogenase: BPO_0144.
* L-Allothreonine <=> Glycine. L-Allothreonine <=> Glycine + Acetaldehyde (R06171, EC 4.1.2.48). Catalysed by threonine aldolase: ltaE.
* (S)-2-Aminobutanoate <=> 2-Oxobutanoate. (S)-2-Aminobutanoate + 2-Oxoglutarate <=> 2-Oxobutanoate + L-Glutamate (R10991, EC 2.6.1.42). Catalysed by branched-chain amino acid aminotransferase: BPO_0271.
* H. pylori KDO2-lipid IVA <=> Stearoyl-KDO2-lipid IVA. Octadecanoyl-[acyl-carrier protein] + H. pylori KDO2-lipid IVA <=> Stearoyl-KDO2-lipid IVA + Acyl-carrier protein (R12193, EC 2.3.1.-). Catalysed by Kdo2-lipid IVA lauroyltransferase/acyltransferase: BPO_0551.
* Acyl-[acyl-carrier protein] + Malonyl-[acyl-carrier protein] <=> 3-Oxoacyl-[acyl-carrier protein] + CO2 + Acyl-carrier protein (R02768, EC 2.3.1.179). Catalysed by 3-oxoacyl-[acyl-carrier-protein] synthase II: fabF.

[Other genes on the map]
* ccoP (BPO_1722): cytochrome c oxidase, cbb3-type, subunit III [K00406]
* ccoQ (BPO_1721): cytochrome C oxidase Cbb3 [K00407]
* atpB (BPO_0421): ATP synthase F0 subunit A [K02108]
* atpF (BPO_0419): ATP synthase f0 subcomplex b subunit [K02109]
* atpE (BPO_0420): ATP synthase F0 subunit C [K02110]
* atpA (BPO_0417): ATP synthase f1 subcomplex alpha subunit [K02111; EC 7.1.2.2, 7.2.2.1]
* atpD (BPO_0301): F0F1 ATP synthase subunit beta [K02112; EC 7.1.2.2, 7.2.2.1]
* atpH (BPO_0418): ATP synthase F1 subunit delta [K02113]
* atpC (BPO_0300): F-type H+-transporting ATPase subunit epsilon [K02114]
* atpG (BPO_0416): ATP synthase F1 subunit gamma [K02115]
* ftsI (BPO_1396): peptidoglycan glycosyltransferase [K03587; EC 3.4.16.4]
* mtgA (BPO_0019): monofunctional biosynthetic peptidoglycan transglycosylase [K03814; EC 2.4.99.28]
* BPO_0652: hypothetical protein [K03885; EC 1.6.5.9]
* dacB (BPO_0004): peptidase S13 [K07259; EC 3.4.16.4, 3.4.21.-]
* dacB (BPO_0233): peptidase S13 [K07259; EC 3.4.16.4, 3.4.21.-]
* BPO_0571: cytochrome c domain protein [K08738]
* ccoNO (BPO_1720): bifunctional cbb3-type cytochrome C oxidase subunit I/II [K15862; EC 7.1.1.9]

[Modules complete in this genome]
* Tryptophan biosynthesis, chorismate => tryptophan (M00023)
* Tetrahydrofolate biosynthesis, GTP => THF (M00126)
* C10-C20 isoprenoid biosynthesis, bacteria (M00364)
* Adenine ribonucleotide biosynthesis, IMP => ADP,ATP (M00049)
* Guanine ribonucleotide biosynthesis, IMP => GDP,GTP (M00050)
* Pyrimidine ribonucleotide biosynthesis, UMP => UDP/UTP,CDP/CTP (M00052)
* Cytochrome c oxidase, cbb3-type (M00156)
* Deoxyribonucleotide biosynthesis, ADP/GDP/CDP/UDP => dATP/dGTP/dCTP/dUTP (M00053)
* beta-Oxidation, acyl-CoA synthesis (M00086)
* CMP-KDO biosynthesis, ribulose-5P => CMP-KDO (M00063)
* C1-unit interconversion, prokaryotes (M00140)
* Histidine degradation, histidine => N-formiminoglutamate => glutamate (M00045)
* Citrate cycle, first carbon oxidation, oxaloacetate => 2-oxoglutarate (M00010)
* Citrate cycle, second carbon oxidation, 2-oxoglutarate => oxaloacetate (M00011)
* Glycolysis, core module involving three-carbon compounds (M00002)
* Gluconeogenesis, oxaloacetate => fructose-6P (M00003)
* PRPP biosynthesis, ribose-5P => PRPP (M00005)
* NAD biosynthesis, aspartate => quinolinate => NAD (M00115)
* Pentose phosphate pathway, non-oxidative phase, fructose-6P => ribose-5P (M00007)
* Citrate cycle (TCA cycle, Krebs cycle) (M00009)
* Glycine cleavage system (M00621)
* F-type ATPase, prokaryotes and chloroplasts (M00157)
* Fatty acid biosynthesis, initiation (M00082)
* Pyruvate oxidation, pyruvate => acetyl-CoA (M00307)
* Phosphatidylethanolamine (PE) biosynthesis, PA => PS => PE (M00093)
* dTDP-L-Rha biosynthesis, Glc-1P => dTDP-L-Rha (M00793)
* Glycogen biosynthesis, glucose-1P => glycogen/starch (M00854)
* Lipoic acid biosynthesis, plants and bacteria, octanoyl-ACP => dihydrolipoyl-E2/H (M00881)
* Proline degradation, proline => glutamate (M00970)
* UDP-GalNAcA biosynthesis, UDP-GlcNAc => UDP-GalNAcA (M01036)

[Related pathways]
* Glycolysis / Gluconeogenesis; Citrate cycle (TCA cycle); Pentose phosphate pathway; Pentose and glucuronate interconversions; Fructose and mannose metabolism; Galactose metabolism; Fatty acid biosynthesis; Fatty acid degradation; Ubiquinone and other terpenoid-quinone biosynthesis; Oxidative phosphorylation; Arginine biosynthesis; Purine metabolism; Pyrimidine metabolism; Alanine, aspartate and glutamate metabolism; Tetracycline biosynthesis; Glycine, serine and threonine metabolism; Monobactam biosynthesis; Cysteine and methionine metabolism; Valine, leucine and isoleucine degradation; Valine, leucine and isoleucine biosynthesis; Lysine biosynthesis; Lysine degradation; Arginine and proline metabolism; Histidine metabolism; Tyrosine metabolism; Phenylalanine metabolism; Benzoate degradation; Tryptophan metabolism; Phenylalanine, tyrosine and tryptophan biosynthesis; Novobiocin biosynthesis; beta-Alanine metabolism; Taurine and hypotaurine metabolism; Selenocompound metabolism; Cyanoamino acid metabolism; D-Amino acid metabolism; Glutathione metabolism; Starch and sucrose metabolism; Other glycan degradation; Amino sugar and nucleotide sugar metabolism; Streptomycin biosynthesis; Polyketide sugar unit biosynthesis; Acarbose and validamycin biosynthesis; Lipopolysaccharide biosynthesis; O-Antigen nucleotide sugar biosynthesis; Exopolysaccharide biosynthesis; Peptidoglycan biosynthesis; Teichoic acid biosynthesis; Glycerolipid metabolism; Glycerophospholipid metabolism; alpha-Linolenic acid metabolism; Sphingolipid metabolism; Pyruvate metabolism; Glyoxylate and dicarboxylate metabolism; Propanoate metabolism; Butanoate metabolism; One carbon pool by folate; Methane metabolism; Carbon fixation by Calvin cycle; Other carbon fixation pathways; Thiamine metabolism; Riboflavin metabolism; Vitamin B6 metabolism; Nicotinate and nicotinamide metabolism; Pantothenate and CoA biosynthesis; Biotin metabolism; Lipoic acid metabolism; Folate biosynthesis; Porphyrin metabolism; Terpenoid backbone biosynthesis; Pinene, camphor and geraniol degradation; Nitrogen metabolism; Sulfur metabolism; Biosynthesis of unsaturated fatty acids
